TCA cycle VIII (Chlamydia) in an organism or community that the file does not name
Subsystem of MAG9 (Sahak212/metabolic_models), a genome-scale metabolic model of an organism or community that the file does not name. It holds 13 reactions and 7 genes.

1. L-Aspartate:2-oxoglutarate aminotransferase, EC 2.6.1.1
   2-Oxoglutarate + L-Aspartate ⇌ L-Glutamate + Oxaloacetate  (cytosol)
   Genes: contig_201_pilon_pilon_842858_841803

2. L-Phenylalanine:2-oxoglutarate aminotransferase, EC 2.6.1.57
   2-Oxoglutarate + L-Phenylalanine ⇌ L-Glutamate + Phenylpyruvate  (cytosol)
   Genes: contig_201_pilon_pilon_538104_539264 or contig_201_pilon_pilon_842858_841803

3. L-Tyrosine:2-oxoglutarate aminotransferase, EC 2.6.1.57
   2-Oxoglutarate + L-Tyrosine ⇌ L-Glutamate + p-hydroxyphenylpyruvate  (cytosol)
   Genes: contig_201_pilon_pilon_538104_539264 or contig_201_pilon_pilon_842858_841803

4. L-Cysteine:2-oxoglutarate aminotransferase, EC 2.6.1.1
   2-Oxoglutarate + L-Cysteine ⇌ L-Glutamate + Mercaptopyruvate  (cytosol)
   Genes: contig_201_pilon_pilon_842858_841803 or contig_64_pilon_pilon_422896_421739

5. L-Cysteate:2-oxoglutarate aminotransferase, EC 2.6.1.1
   2-Oxoglutarate + L-Cysteate ⇌ L-Glutamate + 3-Sulfopyruvate  (cytosol)
   Genes: contig_201_pilon_pilon_842858_841803

6. 3-Sulfino-L-alanine:2-oxoglutarate aminotransferase, EC 2.6.1.1
   2-Oxoglutarate + 3-Sulfinoalanine ⇌ L-Glutamate + 3-Sulfinopyruvate  (cytosol)
   Genes: contig_201_pilon_pilon_842858_841803

7. L-erythro-4-Hydroxyglutamate:2-oxoglutarate aminotransferase, EC 2.6.1.1
   2-Oxoglutarate + (2S,4R)-2-amino-4-hydroxypentanedioate ⇌ L-Glutamate + (2R)-2-hydroxy-4-oxopentanedioate  (cytosol)
   Genes: contig_201_pilon_pilon_842858_841803

8. fumarate reductase, EC 1.3.5.1
   Fumarate + Menaquinol 8 → Succinate + Menaquinone 8  (cytosol)
   Genes: contig_24_pilon_pilon_145007_143460 and (scaffold_413_pilon_pilon_63797_62124 or scaffold_413_pilon_pilon_58737_57265 or scaffold_413_pilon_pilon_56600_55116)

9. fumarate reductase complex (i.e. FRD, involved in anaerobic respiration, repressed in aerobic respiration), EC 1.3.5.1
   Succinate + Ubiquinone-8 → Fumarate + Ubiquinol-8  (cytosol)
   Genes: contig_24_pilon_pilon_145007_143460

10. fumarate reductase, EC 1.3.5.1
   Fumarate + 2-Demethylmenaquinol 8 → Succinate + 2-Demethylmenaquinone 8  (cytosol)
   Genes: contig_24_pilon_pilon_145007_143460 and (scaffold_413_pilon_pilon_63797_62124 or scaffold_413_pilon_pilon_58737_57265 or scaffold_413_pilon_pilon_56600_55116)

11. Succinic dehydrogenase, EC 1.3.5.1
   Succinate + Ubiquinone-6 → Fumarate + Ubiquinol-6  (cytosol)
   Genes: contig_24_pilon_pilon_145007_143460

12. succinate dehydrogenase (menaquinol 7:0 proton), EC 1.3.5.1
   Fumarate [cytosol] + mql7 [extracellular space] ⇌ Succinate [cytosol] + Menaquinone 7 [extracellular space]
   Genes: contig_24_pilon_pilon_145007_143460 and (scaffold_413_pilon_pilon_63797_62124 or scaffold_413_pilon_pilon_58737_57265 or scaffold_413_pilon_pilon_56600_55116)

13. succinate dehydrogenase (methylmenaquinol 7: 0proton), EC 1.3.5.1
   Fumarate [cytosol] + methymenaquinol 7 [extracellular space] → Succinate [cytosol] + methylmenaquinone 7 [extracellular space]
   Genes: contig_24_pilon_pilon_145007_143460 and (scaffold_413_pilon_pilon_63797_62124 or scaffold_413_pilon_pilon_58737_57265 or scaffold_413_pilon_pilon_56600_55116)

Genes: contig_201_pilon_pilon_842858_841803, contig_201_pilon_pilon_538104_539264, contig_64_pilon_pilon_422896_421739, contig_24_pilon_pilon_145007_143460, scaffold_413_pilon_pilon_63797_62124, scaffold_413_pilon_pilon_58737_57265, scaffold_413_pilon_pilon_56600_55116